# Cardiolipin Biosynthesis CL(12:0/13:0/a-13:0/a-15:0) (SMP0264068)

Organism: Mus musculus
Category: Metabolite Pathway / Metabolic

## Summary
Cardiolipin (CL) is an important component of the inner mitochondrial membrane where it constitutes about 20% of the total lipid composition. It is essential for the optimal function of numerous enzymes that are involved in mitochondrial energy metabolism (Wikipedia). Cardiolipin biosynthesis occurs mainly in the mitochondria, but there also exists an alternative synthesis route for CDP-diacylglycerol that takes place in the endoplasmic reticulum. This second route may supplement this pathway. All membrane-localized enzymes are coloured dark green in the image. First, dihydroxyacetone phosphate (or glycerone phosphate) from glycolysis is used by the cytosolic enzyme glycerol-3-phosphate dehydrogenase [NAD(+)] to synthesize sn-glycerol 3-phosphate. Second, the mitochondrial outer membrane enzyme glycerol-3-phosphate acyltransferase esterifies an acyl-group to the sn-1 position of sn-glycerol 3-phosphate to form 1-acyl-sn-glycerol 3-phosphate (lysophosphatidic acid or LPA). Third, the enzyme 1-acyl-sn-glycerol-3-phosphate acyltransferase converts LPA into phosphatidic acid (PA or 1,2-diacyl-sn-glycerol 3-phosphate) by esterifying an acyl-group to the sn-2 position of the glycerol backbone. PA is then transferred to the inner mitochondrial membrane to continue cardiolipin synthesis. Fourth, magnesium-dependent phosphatidate cytidylyltransferase catalyzes the conversion of PA into CDP-diacylglycerol. Fifth, CDP-diacylglycerol--glycerol-3-phosphate 3-phosphatidyltransferase synthesizes phosphatidylglycerophosphate (PGP). Sixth, phosphatidylglycerophosphatase and protein-tyrosine phosphatase dephosphorylates PGP to form phosphatidylglycerol (PG). Last, cardiolipin synthase catalyzes the synthesis of cardiolipin by transferring a phosphatidyl group from a second CDP-diacylglycerol to PG. It requires a divalent metal cation cofactor.

## References
PMID 3027100, PMID 3755721, PMID 3015943, PMID 1721057, PMID 16682971, PMID 16141072